amygdalin and prunasin degradation in Enterobacter hormaechei
Subsystem of Enterobacter-Hormaechei (paromita98/RECONSTRUCTION-OF-GENOME-SCALE-METABOLIC-MODEL), a genome-scale metabolic model of Enterobacter hormaechei. It holds 3 reactions and 1 gene.

reaction | equation | compartment | EC | gene rule | PMID
rxn01860_c0: (R)-Prunasin beta-D-glucohydrolase | H2O + (R)-Prunasin → D-Glucose + Mandelonitrile | cytosol | 3.2.1.118 | NZ_CP035385_1_375779_375006 | -
rxn15342_c0: (R)-Prunasin beta-D-glucohydrolase | H2O + (R)-Prunasin → beta-D-Glucose + Mandelonitrile | cytosol | 3.2.1.118 | NZ_CP035385_1_375779_375006 | -
rxn15343_c0: (R)-Prunasin beta-D-glucohydrolase | H2O + (R)-Prunasin → Mandelonitrile + ALPHA-D-GLUCOSE | cytosol | 3.2.1.118 | NZ_CP035385_1_375779_375006 | -